Bacteroides sp. 3_1_23 (cgj-tang/MAMBO_MCMC_run): Glycine, serine, alanine, and threonine metabolism
Organism: Bacteroides sp.
6 reactions and 8 genes.
The model file names no subsystems; reactions are grouped by the subsystem or pathway that their identifiers have in BiGG, VMH, KEGG or MetaCyc, so a group may be only a fragment of its pathway.

- L-aspartate(1-) + ATP => 4-Phospho-L-aspartate + ADP in the cytosol. aspartate kinase, irreversible, encoded by 457390.3.peg.1247 [g137] or 457390.3.peg.3083 [g138] or 457390.3.peg.3187 [g139] or 457390.3.peg.696 [g140].
- H+ + 3-hydroxypyruvate + NADH <=> D-glycerate + NAD+ in the cytosol. glycerate dehydrogenase (EC 1.1.1.29), encoded by 0000000.0.peg.2407 [g372].
- H+ + 3-hydroxypyruvate + NADPH <=> D-glycerate + NADP+ in the cytosol. Glycerate dehydrogenase (NADP) (EC 1.1.1.79, 1.1.1.81), encoded by 0000000.0.peg.2407 [g372].
- L-homoserine + NAD+ <=> L-Aspartate 4-semialdehyde + H+ + NADH in the cytosol. homoserine dehydrogenase (NADH) (EC 1.1.1.3), encoded by 457390.3.peg.3187 [g139].
- 3-Phospho-D-glycerate + NAD+ <=> 3-phosphonatooxypyruvate(3-) + H+ + NADH in the cytosol. 3-Phospho-D-glycerateNAD+ 2-oxidoreductase (EC 1.1.1.95), encoded by 457390.3.peg.2286 [g615] or 457390.3.peg.2343 [g616].
- L-threonine <=> acetaldehyde + Glycine in the cytosol. Threonine Aldolase (EC 4.1.2.5), encoded by 457390.3.peg.4929 [g736].